One subsystem of AGORA2 Escherichia coli DEC5E, a genome-scale metabolic model of Escherichia coli DEC5E, version 2.01: 3 reactions and 10 genes.

1. Superoxide Dismutase, EC 1.15.1.1
   2 proton + 2 superoxide => Hydrogen peroxide + O2  (cytosol)
   Genes: BC00_RS04800 or (BC00_RS17610 or WP_000007283.1) or (BC00_RS17650 or BC00_RS00255) or WP_001297064.1 or WP_001296937.1
   KEGG R00275; MetaNetX MNXR104498

2. hydrogen peroxide reductase (thioredoxin), EC 1.11.1.7
   Hydrogen peroxide + Reduced thioredoxin => 2 Water + Oxidized thioredoxin  (cytosol)
   Genes: BC00_RS05455
   MetaNetX MNXR84323

3. Hydrogen-Peroxide:Hydrogen-Peroxide Oxidoreductase Ec:1.11.1.6
   2 Hydrogen peroxide => 2 Water + O2  (cytosol)
   Genes: (BC00_RS04420 or BC00_RS17230) or (BC00_RS17230 or BC00_RS04420)
   MetaNetX MNXR1045

Subsystem: ROS detoxification